Phospholipid Biosynthesis CL(10:0/19:1(9Z)/10:0/19:1(9Z)) (SMP0560777)

Organism: Edwardsiella tarda ATCC 23685
Category: Metabolite Pathway / Metabolic
Propagated by homology from SMP0001778

Summary
Phospholipids are membrane components in E. coli. The major phospholipids of E. coli are phosphatidylethanolamine, phosphatidylglycerol, and cardiolipin. All phospholipids contain sn-glycerol-3-phosphate esterified with fatty acids at the sn-1 and sn-2 positions. The reaction starts from a glycerone phosphate (dihydroxyacetone phosphate) produced in glycolysis. The glycerone phosphate is transformed into an sn-glycerol 3-phosphate (glycerol 3 phosphate) by NADPH-driven glycerol-3-phosphate dehydrogenase. sn-Glycerol 3-phosphate is transformed to a 1-acyl-sn-glycerol 3-phosphate (lysophosphatidic acid). This can be achieved by an sn-glycerol-3-phosphate acyltransferase that interacts either with a long-chain acyl-CoA or with an acyl-[acp]. The 1-acyl-sn-glycerol 3-phosphate is transformed into a 1,2-diacyl-sn-glycerol 3-phosphate (phosphatidic acid) through a 1-acylglycerol-3-phosphate O-acyltransferase. This compound is then converted into a CPD-diacylglycerol through a CTP phosphatidate cytididyltransferase. CPD-diacylglycerol can be transformed either into an L-1-phosphatidylserine or an L-1-phosphatidylglycerol-phosphate through a phosphatidylserine synthase or a phosphatidylglycerophosphate synthase, respectively. The L-1-phosphatidylserine transforms into L-1-phosphatidylethanolamine through a phosphatidylserine decarboxylase. On the other hand, L-1-phosphatidylglycerol-phosphate gets transformed into an L-1-phosphatidyl-glycerol through a phosphatidylglycerophosphatase. These 2 products combine to produce a cardiolipin and an ethanolamine. The L-1 phosphatidyl-glycerol can also interact with cardiolipin synthase resulting in a glycerol and a cardiolipin.